Drug metabolism in Mycobacterium avium subsp paratuberculosis S5
Subsystem of AGORA2 Mycobacterium avium subsp paratuberculosis S5, a genome-scale metabolic model of Mycobacterium avium subsp paratuberculosis S5, version 2.01. It holds 6 reactions and 3 genes.
Reactions are grouped by the subsystem they have in other AGORA2 strains.

1. 5-aminosalicylic acid acetylation (AC5ASAc)
   5-Aminosalicylic Acid (Mesalamine) + Acetyl-CoA -> N-Acetyl-5-Aminosalicylic Acid + CoA  (cytoplasm)
   Genes: 1247747.5.590_47.peg

2. Chloramphenicol Microbiota nitroreduction (CAP_NR)
   Chloramphenicol + H+ + NADPH <-> H2O + NADP+ + Nitrosochloramphenicol  (cytoplasm)
   Genes: 1247747.5.858.peg

3. Clonazepam Microbiota nitroreduction (CZP_NR)
   Clonazepam + 3 H+ + 3 NADPH <-> 7-Aminoclonazepam + 2 H2O + 3 NADP+  (cytoplasm)
   Genes: 1247747.5.858.peg

4. Cytidine Deaminase (Gemcitabine) (DFDCYTDD)
   Gemcitabine + H2O + H+ -> 2,2-Difluorodeoxyuridine + Ammonium  (cytoplasm)
   Genes: 1247747.5.3882.peg

5. 5-aminosalicylic acid acetylation (ISNZDAc)
   Acetyl-CoA + Isoniazid <-> N-Acetylisoniazid + CoA  (cytoplasm)
   Genes: 1247747.5.590_47.peg

6. Nitrazepam Microbiota nitroreduction (NZP_NR)
   3 H+ + 3 NADPH + Nitrazepam, Benzalin, Neozepam <-> 7-Amino Nitrozepam + 2 H2O + 3 NADP+  (cytoplasm)
   Genes: 1247747.5.858.peg